One subsystem of Enterobacter-Hormaechei (paromita98/RECONSTRUCTION-OF-GENOME-SCALE-METABOLIC-MODEL), a genome-scale metabolic model of Enterobacter hormaechei: 4 reactions and 2 genes.

1. glutamine synthetase, putative, EC 6.3.1.2
   NH3 + ATP + Undecaprenyl-diphospho-N-acetylmuramoyl-(N-acetylglucosamine)-L-alanyl-D-glutamyl-L-lysyl-D-alanyl-D-alanine -> Phosphate + H+ + ADP + Undecaprenyl-diphospho-N-acetylmuramoyl-(N-acetylglucosamine)-L-alanyl-D-glutaminyl-L-lysyl-D-alanyl-D-alanine  (cytosol)
   Genes: NZ_CP035385_1_4784735_4786123

2. glutamine synthetase, putative, EC 6.3.1.2
   NH3 + ATP + Undecaprenyl-diphospho-N-acetylmuramoyl--N-acetylglucosamine-L-ala-D-glu-meso-2-6-diaminopimeloyl-D-ala-D-ala -> Phosphate + H+ + ADP + Undecaprenyl-diphospho-N-acetylmuramoyl-(N-acetylglucosamine)-L-alanyl-D-glutaminyl-meso-2,6-diaminopimeloyl-D-alanyl-D-alanine  (cytosol)
   Genes: NZ_CP035385_1_4784735_4786123

3. L-Glutamate:ammonia ligase (ADP-forming), EC 6.3.1.2
   NH3 + ATP + L-Glutamate -> Phosphate + H+ + ADP + L-Glutamine  (cytosol)
   Genes: NZ_CP035385_1_4784735_4786123
   KEGG R00253; MetaNetX MNXR100024

4. L-Glutamate:ferredoxin oxidoreductase (transaminating), EC 1.4.7.1
   2 H+ + 2-Oxoglutarate + L-Glutamine + 2 Reducedferredoxin -> 2 L-Glutamate + 2 Oxidizedferredoxin  (cytosol)
   Genes: NZ_CP035385_1_4274214_4278722

Genes: NZ_CP035385_1_4784735_4786123, NZ_CP035385_1_4274214_4278722

Subsystem: ammonia assimilation cycle II